A KEGG organism pathway
Organism: Sphingomonas sp. LM7 (Prokaryotes > Bacteria > Alphaproteobacteria > Sphingomonas)
Derived from the reference map by orthology, which does not show that the pathway is active here.

## Reactions
* Propenoyl-CoA <=> 3-Hydroxypropionyl-CoA. 3-Hydroxypropionyl-CoA <=> Propenoyl-CoA + H2O (R03045, EC 4.2.1.17). Catalysed by enoyl-CoA hydratase: BXU08_18500.
* 3-Oxopropanoate => Acetyl-CoA. 3-Oxopropanoate + CoA + NAD+ <=> Acetyl-CoA + CO2 + NADH + H+ (R00705, EC 1.2.1.18, 1.2.1.27). Catalysed by malonate-semialdehyde dehydrogenase (acetylating) / methylmalonate-semialdehyde dehydrogenase: BXU08_18525.
* 3-Oxopropanoate => Acetyl-CoA. 3-Oxopropanoate + CoA + NADP+ <=> Acetyl-CoA + CO2 + NADPH + H+ (R00706, EC 1.2.1.18). Catalysed by malonate-semialdehyde dehydrogenase (acetylating) / methylmalonate-semialdehyde dehydrogenase: BXU08_18525.
* beta-Alanine => Pantothenate. ATP + (R)-Pantoate + beta-Alanine <=> AMP + Diphosphate + Pantothenate (R02473, EC 6.3.2.1). Catalysed by pantoate--beta-alanine ligase: BXU08_14910.
* 3-Aminopropanal => beta-Alanine. 3-Aminopropanal + NAD+ + H2O <=> beta-Alanine + NADH + H+ (R00904, EC 1.2.1.3). Catalysed by aldehyde dehydrogenase (NAD+): BXU08_09395.
* 4-Aminobutyraldehyde => 4-Aminobutanoate. 4-Aminobutyraldehyde + NAD+ + H2O <=> 4-Aminobutanoate + NADH + H+ (R02549, EC 1.2.1.3). Catalysed by aldehyde dehydrogenase (NAD+): BXU08_09395.

The pathway described above: beta-Alanine metabolism - Sphingomonas sp. LM7
KEGG pathway splm00410
Class: Metabolism > Metabolism of other amino acids
